One subsystem of AGORA2 Streptococcus agalactiae GD201008 001, a genome-scale metabolic model of Streptococcus agalactiae GD201008 001, version 2.01: 466 reactions and 131 genes (part 3 of 3).

305. Sodium Proton Antiporter (H:Na Is 1:1)
   proton [extracellular space] + Sodium [cytosol] <=> proton [cytosol] + Sodium [extracellular space]
   Genes: (A964_RS04965 or A964_RS08985) or (unknown gene and (A964_RS04965 or A964_RS08985))

306. Transport of Ammonium ion, EC 3.2.1.18
   Ammonium [extracellular space] <=> Ammonium [cytosol]

307. transport of D-Glucuronate Nisoldipine (M5) Glucuronide
   Nisoldipine (M5) Glucuronide [extracellular space] => Nisoldipine (M5) Glucuronide [cytosol]
   Genes: 1203670.3.688.peg

308. beta-glucuronidase reaction product export Nisoldipine (M5)
   Nisoldipine (M5) [cytosol] => Nisoldipine (M5) [extracellular space]

309. transport of D-Glucuronate Norverapamil Glucuronide
   Norverapamil Glucuronide [extracellular space] => Norverapamil Glucuronide [cytosol]
   Genes: 1203670.3.688.peg

310. beta-glucuronidase reaction product export Norverapamil
   Norverapamil [cytosol] => Norverapamil [extracellular space]

311. transport of D-Glucuronate N-Hydroxylated Phenacetin Glucuronide
   N-Hydroxylated Phenacetin Glucuronide [extracellular space] => N-Hydroxylated Phenacetin Glucuronide [cytosol]
   Genes: 1203670.3.688.peg

312. beta-glucuronidase reaction product export N-Hydroxylated Phenacetin
   N-Hydroxylated Phenacetin [cytosol] => N-Hydroxylated Phenacetin [extracellular space]

313. O2 transport in via diffusion
   O2 [extracellular space] => O2 [cytosol]

314. transport of D-Glucuronate O-Desmethylepigalantamine Glucuronide
   O-Desmethylepigalantamine Glucuronide [extracellular space] => O-Desmethylepigalantamine Glucuronide [cytosol]
   Genes: 1203670.3.688.peg

315. beta-glucuronidase reaction product export O-Desmethylepigalantamine
   O-Desmethylepigalantamine [cytosol] => O-Desmethylepigalantamine [extracellular space]

316. transport of D-Glucuronate O-Desmethylgalantamine Glucuronide
   O-Desmethylgalantamine Glucuronide [extracellular space] => O-Desmethylgalantamine Glucuronide [cytosol]
   Genes: 1203670.3.688.peg

317. beta-glucuronidase reaction product export O-Desmethylgalantamine
   O-Desmethylgalantamine [cytosol] => O-Desmethylgalantamine [extracellular space]

318. transport of D-Glucuronate Etravarine Monohydroxylated Glucuronide (M7)
   Etravarine Monohydroxylated Glucuronide (M7) [extracellular space] => Etravarine Monohydroxylated Glucuronide (M7) [cytosol]
   Genes: 1203670.3.688.peg

319. beta-glucuronidase reaction product export Etravarine Monohydroxylated (M1  M2  M3)
   Etravarine Monohydroxylated (M1, M2, M3) [cytosol] => Etravarine Monohydroxylated (M1, M2, M3) [extracellular space]

320. transport of D-Glucuronate Phenobarbital O-Glucuronide
   Phenobarbital O-Glucuronide [extracellular space] => Phenobarbital O-Glucuronide [cytosol]
   Genes: 1203670.3.688.peg

321. beta-glucuronidase reaction product export P-Hydroxyphenobarbital
   P-Hydroxyphenobarbital [cytosol] => P-Hydroxyphenobarbital [extracellular space]

322. L-phenylalanine reversible transport via proton symport
   proton [extracellular space] + L-phenylalanine [extracellular space] <=> proton [cytosol] + L-phenylalanine [cytosol]

323. transport of D-Glucuronate 3-(3-hydroxyphenyl)propionate glucuronide
   3-(3-Hydroxyphenyl)Propionate Glucuronide [extracellular space] => 3-(3-Hydroxyphenyl)Propionate Glucuronide [cytosol]
   Genes: 1203670.3.688.peg

324. beta-glucuronidase reaction product export 3-(3-hydroxyphenyl)propionate
   p-hydroxyphenylpropionic acid [cytosol] => p-hydroxyphenylpropionic acid [extracellular space]

325. transport of D-Glucuronate Phenacetin Glucuronide
   Phenacetin Glucuronide [extracellular space] => Phenacetin Glucuronide [cytosol]
   Genes: 1203670.3.688.peg

326. phosphate transport via ABC system, EC 3.6.3.27
   ATP [cytosol] + Water [cytosol] + hydrogenphosphate [extracellular space] => ADP [cytosol] + proton [cytosol] + 2 hydrogenphosphate [cytosol]
   Genes: (A964_RS09350 or A964_RS05105) and (A964_RS05100 or A964_RS09345) and (A964_RS09335 or A964_RS05085 or A964_RS05090) and (A964_RS05095 or A964_RS09340)

327. Pantothenate transport via ECF transporter
   ATP [cytosol] + Water [cytosol] + (R)-Pantothenate [extracellular space] => ADP [cytosol] + proton [cytosol] + hydrogenphosphate [cytosol] + (R)-Pantothenate [cytosol]

328. transport of D-Glucuronate Probenecid Acyl Beta-D-Glucuronide
   Probenecid Acyl Beta-D-Glucuronide [extracellular space] => Probenecid Acyl Beta-D-Glucuronide [cytosol]
   Genes: 1203670.3.688.peg

329. beta-glucuronidase reaction product export Probenecid
   Probenecid [cytosol] => Probenecid [extracellular space]

330. transport of D-Glucuronate Prontosil Glucuronide
   Prontosil Glucuronide [extracellular space] => Prontosil Glucuronide [cytosol]
   Genes: 1203670.3.688.peg

331. beta-glucuronidase reaction product export Prontosil
   Prontosil [cytosol] => Prontosil [extracellular space]

332. transport of D-Glucuronate Propranolol Glucuronide
   Propranolol Glucuronide [extracellular space] => Propranolol Glucuronide [cytosol]
   Genes: 1203670.3.688.peg

333. beta-glucuronidase reaction product export Propranolol
   Propranolol [cytosol] => Propranolol [extracellular space]

334. L-proline transport via ABC system
   ATP [cytosol] + Water [cytosol] + L-proline [extracellular space] => ADP [cytosol] + proton [cytosol] + hydrogenphosphate [cytosol] + L-proline [cytosol]
   Genes: A964_RS10055 or A964_RS10060

335. transport of D-Glucuronate Paroxetine Mii Glucuronide
   Paroxetine Mii Glucuronide [extracellular space] => Paroxetine Mii Glucuronide [cytosol]
   Genes: 1203670.3.688.peg

336. beta-glucuronidase reaction product export Paroxetine Mii
   Paroxetine Mii [cytosol] => Paroxetine Mii [extracellular space]

337. transport of D-Glucuronate Paroxetine Mi Glucuronide
   Paroxetine Mi Glucuronide [extracellular space] => Paroxetine Mi Glucuronide [cytosol]
   Genes: 1203670.3.688.peg

338. beta-glucuronidase reaction product export Paroxetine Mi
   Paroxetine Mi [cytosol] => Paroxetine Mi [extracellular space]

339. Putrescine-ABC transport, EC 3.6.3.31
   ATP [cytosol] + Water [cytosol] + Putrescine [extracellular space] => ADP [cytosol] + proton [cytosol] + hydrogenphosphate [cytosol] + Putrescine [cytosol]
   Genes: unknown gene and A964_RS05640 and unknown genes and A964_RS05650 and A964_RS05655 and A964_RS05645

340. transport of D-Glucuronate pitavastatin-glucuronide
   pitavastatin-glucuronide [extracellular space] => pitavastatin-glucuronide [cytosol]
   Genes: 1203670.3.688.peg

341. beta-glucuronidase reaction product export pitavastatin
   pitavastatin [cytosol] => pitavastatin [extracellular space]

342. transport of D-Glucuronate pravastatin glucuronide
   pravastatin glucuronide [extracellular space] => pravastatin glucuronide [cytosol]
   Genes: 1203670.3.688.peg

343. beta-glucuronidase reaction product export pravastatin
   pravastatin [cytosol] => pravastatin [extracellular space]

344. Ubiquinone-8 uptake via ABC transporter
   ATP [cytosol] + Water [cytosol] + Ubiquinone-8 [extracellular space] => ADP [cytosol] + proton [cytosol] + hydrogenphosphate [cytosol] + Ubiquinone-8 [cytosol]

345. transport of D-Glucuronate Lactam N-Glucuronide Of R406
   Lactam N-Glucuronide Of R406 [extracellular space] => Lactam N-Glucuronide Of R406 [cytosol]
   Genes: 1203670.3.688.peg

346. beta-glucuronidase reaction product export R406
   R406 [cytosol] => R406 [extracellular space]

347. transport of D-Glucuronate Glucuronide R529
   Glucuronide R529 [extracellular space] => Glucuronide R529 [cytosol]
   Genes: 1203670.3.688.peg

348. beta-glucuronidase reaction product export R529
   R529 [cytosol] => R529 [extracellular space]

349. Transport of regorafenib-glucuronide
   regorafenib-N-ß-glucuronide [extracellular space] => regorafenib-N-ß-glucuronide [cytosol]
   Genes: 1203670.3.688.peg

350. beta-glucuronidase reaction product export regorafenib
   Regorafenib [cytosol] => Regorafenib [extracellular space]

351. transport of D-Glucuronate Repaglinide Acyl-Beta-D-Glucuronide
   Repaglinide Acyl-Beta-D-Glucuronide [extracellular space] => Repaglinide Acyl-Beta-D-Glucuronide [cytosol]
   Genes: 1203670.3.688.peg

352. beta-glucuronidase reaction product export Repaglinide
   Repaglinide [cytosol] => Repaglinide [extracellular space]

353. riboflavin transport in via proton symport reversible
   proton [extracellular space] + Riboflavin [extracellular space] <=> proton [cytosol] + Riboflavin [cytosol]
   Genes: A964_RS06845

354. transport of D-Glucuronate SKF 104557 Carbamyl Glucuronide
   SKF 104557 Carbamyl Glucuronide [extracellular space] => SKF 104557 Carbamyl Glucuronide [cytosol]
   Genes: 1203670.3.688.peg

355. beta-glucuronidase reaction product export SKF 104557  (N-Despropyl Ropinirole)
   SKF 104557 (N-Despropyl Ropinirole) [cytosol] => SKF 104557 (N-Despropyl Ropinirole) [extracellular space]

356. transport of D-Glucuronate SKF 96990 Glucuronide
   SKF 96990 Glucuronide [extracellular space] => SKF 96990 Glucuronide [cytosol]
   Genes: 1203670.3.688.peg

357. beta-glucuronidase reaction product export SKF 96990
   SKF 96990 [cytosol] => SKF 96990 [extracellular space]

358. transport of D-Glucuronate SKF 89124 Glucuronide
   SKF 89124 Glucuronide [extracellular space] => SKF 89124 Glucuronide [cytosol]
   Genes: 1203670.3.688.peg

359. beta-glucuronidase reaction product export Hydroxy Ropinirole
   Hydroxy Ropinirole [cytosol] => Hydroxy Ropinirole [extracellular space]

360. transport of D-Glucuronate rosuvastatin-glucuronide
   rosuvastatin-glucuronide [extracellular space] => rosuvastatin-glucuronide [cytosol]
   Genes: 1203670.3.688.peg

361. beta-glucuronidase reaction product export rosuvastatin
   rosuvastatin [cytosol] => rosuvastatin [extracellular space]

362. transport of D-Glucuronate R-6-Hydroxywarfarin Glucuronate
   R-6-Hydroxywarfarin Glucuronate [extracellular space] => R-6-Hydroxywarfarin Glucuronate [cytosol]
   Genes: 1203670.3.688.peg

363. beta-glucuronidase reaction product export R-6-Hydroxywarfarin
   R-6-Hydroxywarfarin [cytosol] => R-6-Hydroxywarfarin [extracellular space]

364. transport of D-Glucuronate R-7-Hydroxy Warfarin Glucuronate
   R-7-Hydroxy Warfarin Glucuronate [extracellular space] => R-7-Hydroxy Warfarin Glucuronate [cytosol]
   Genes: 1203670.3.688.peg

365. beta-glucuronidase reaction product export R-7-Hydroxywarfarin
   R-7-Hydroxywarfarin [cytosol] => R-7-Hydroxywarfarin [extracellular space]

366. transport of D-Glucuronate R-8-Hydroxywarfarin Glucuronate
   R-8-Hydroxywarfarin Glucuronate [extracellular space] => R-8-Hydroxywarfarin Glucuronate [cytosol]
   Genes: 1203670.3.688.peg

367. beta-glucuronidase reaction product export R-8-Hydroxywarfarin
   R-8-Hydroxywarfarin [cytosol] => R-8-Hydroxywarfarin [extracellular space]

368. salicin transport via PEP:Pyr PTS
   Phosphoenolpyruvate [cytosol] + Salicin [extracellular space] => Pyruvate [cytosol] + Salicin 6-phosphate [cytosol]
   Genes: (A964_RS04245 or A964_RS04250 or A964_RS01745) and (A964_RS04245 or A964_RS04250 or A964_RS01745) and A964_RS04400 and (A964_RS01745 or A964_RS04245 or A964_RS04250) and unknown gene

369. D sorbitol transport via PEPPyr PTS
   Phosphoenolpyruvate [cytosol] + D-glucitol [extracellular space] => Pyruvate [cytosol] + D-Sorbitol 6-phosphate [cytosol]
   Genes: unknown genes and A964_RS04400

370. beta-glucuronidase reaction product export Sb-611855 (Intermediate Of M3)
   Sb-611855 (Intermediate Of M3) [cytosol] => Sb-611855 (Intermediate Of M3) [extracellular space]

371. beta-glucuronidase reaction product export Sb_Y (Intermediate Of M4)
   Sb_Y (Intermediate Of M4) [cytosol] => Sb_Y (Intermediate Of M4) [extracellular space]

372. transport of D-Glucuronate SCH 488128
   SCH 488128 [extracellular space] => SCH 488128 [cytosol]
   Genes: 1203670.3.688.peg

373. transport of D-Glucuronate SCH 57871 Glucuronide
   SCH 57871 Glucuronide [extracellular space] => SCH 57871 Glucuronide [cytosol]
   Genes: 1203670.3.688.peg

374. beta-glucuronidase reaction product export SCH 57871
   SCH 57871 [cytosol] => SCH 57871 [extracellular space]

375. L-serine reversible transport via proton symport
   proton [extracellular space] + L-serine [extracellular space] <=> proton [cytosol] + L-serine [cytosol]

376. transport of D-Glucuronate Nw 1689 Acyl Glucuronide
   Nw 1689 Acyl Glucuronide [extracellular space] => Nw 1689 Acyl Glucuronide [cytosol]
   Genes: 1203670.3.688.peg

377. beta-glucuronidase reaction product export Nw 1689 (N-Dealkylated Safinamide)
   Nw 1689 (N-Dealkylated Safinamide) [cytosol] => Nw 1689 (N-Dealkylated Safinamide) [extracellular space]

378. transport of D-Glucuronate Sulfathiazole Glucuronide
   Sulfathiazole Glucuronide [extracellular space] => Sulfathiazole Glucuronide [cytosol]
   Genes: 1203670.3.688.peg

379. beta-glucuronidase reaction product export Sulfathiazole
   Sulfathiazole [cytosol] => Sulfathiazole [extracellular space]

380. transport of D-Glucuronate simvastatin-acyl-glucuronide
   simvastatin-acyl-glucuronide [extracellular space] => simvastatin-acyl-glucuronide [cytosol]
   Genes: 1203670.3.688.peg

381. transport of D-Glucuronate 2-Sulfamoylacetylphenol Glucuronide
   2-Sulfamoylacetylphenol Glucuronide [extracellular space] => 2-Sulfamoylacetylphenol Glucuronide [cytosol]
   Genes: 1203670.3.688.peg

382. beta-glucuronidase reaction product export 2-Sulfamoylacetylphenol
   2-Sulfamoylacetylphenol [cytosol] => 2-Sulfamoylacetylphenol [extracellular space]

383. beta-glucuronidase reaction product export simvastatin dihydroxy acid form
   simvastatin dihydroxy acid form [cytosol] => simvastatin dihydroxy acid form [extracellular space]

384. transport of D-Glucuronate SN38 glucuronide
   SN38 glucuronide [extracellular space] => SN38 glucuronide [cytosol]
   Genes: 1203670.3.688.peg

385. beta-glucuronidase reaction product export SN-38 (active metabolite of irinotecan)
   SN-38 [cytosol] => SN-38 [extracellular space]

386. sulfate transport in via proton symport
   proton [extracellular space] + sulfate [extracellular space] <=> proton [cytosol] + sulfate [cytosol]

387. spermidine transport via ABC system, EC 3.6.3.31
   ATP [cytosol] + Water [cytosol] + Spermidine [extracellular space] => ADP [cytosol] + proton [cytosol] + hydrogenphosphate [cytosol] + Spermidine [cytosol]
   Genes: A964_RS05645 and A964_RS05655 and A964_RS05650 and A964_RS05640 and unknown genes

388. transport of D-Glucuronate Sulfinpyrazone Glucuronide
   Sulfinpyrazone Glucuronide [extracellular space] => Sulfinpyrazone Glucuronide [cytosol]
   Genes: 1203670.3.688.peg

389. transport of D-Glucuronate Sulfinpyrazone Sulfone Glucuronide
   Sulfinpyrazone Sulfone Glucuronide [extracellular space] => Sulfinpyrazone Sulfone Glucuronide [cytosol]
   Genes: 1203670.3.688.peg

390. beta-glucuronidase reaction product export Sulfinpyrazone Sulfone
   Sulfinpyrazone Sulfone [cytosol] => Sulfinpyrazone Sulfone [extracellular space]

391. beta-glucuronidase reaction product export Sulfinpyrazone
   Sulfinpyrazone [cytosol] => Sulfinpyrazone [extracellular space]

392. transport of D-Glucuronate Sitagliptin M3 (Ether Glucuronide Conjugate Of A Hydroxylated Derivative)
   Sitagliptin M3 (Ether Glucuronide Conjugate Of A Hydroxylated Derivative) [extracellular space] => Sitagliptin M3 (Ether Glucuronide Conjugate Of A Hydroxylated Derivative) [cytosol]
   Genes: 1203670.3.688.peg

393. transport of D-Glucuronate Sitagliptin M4 (N-Carbomyl Glucuronide Conjugate)
   Sitagliptin M4 (N-Carbomyl Glucuronide Conjugate) [extracellular space] => Sitagliptin M4 (N-Carbomyl Glucuronide Conjugate) [cytosol]
   Genes: 1203670.3.688.peg

394. beta-glucuronidase reaction product export Sitagliptin
   Sitagliptin [cytosol] => Sitagliptin [extracellular space]

395. Succinate transport via diffusion
   Succinate [cytosol] <=> Succinate [extracellular space]

396. sucrose transport via PEP:Pyr PTS, EC 2.7.1.69
   Phosphoenolpyruvate [cytosol] + Sucrose [extracellular space] => Pyruvate [cytosol] + Sucrose 6-phosphate [cytosol]
   Genes: A964_RS04400 and A964_RS08205 and unknown gene and A964_RS08205

397. transport of D-Glucuronate S-4-Hydroxywarfarin Glucuronate
   S-4-Hydroxywarfarin Glucuronate [extracellular space] => S-4-Hydroxywarfarin Glucuronate [cytosol]
   Genes: 1203670.3.688.peg

398. beta-glucuronidase reaction product export S-4-Hydroxywarfarin
   S-4-Hydroxywarfarin [cytosol] => S-4-Hydroxywarfarin [extracellular space]

399. transport of D-Glucuronate S-6-Hydroxywarfarin Glucuronate
   S-6-Hydroxywarfarin Glucuronate [extracellular space] => S-6-Hydroxywarfarin Glucuronate [cytosol]
   Genes: 1203670.3.688.peg

400. beta-glucuronidase reaction product export S-6-Hydroxywarfarin
   S-6-Hydroxywarfarin [cytosol] => S-6-Hydroxywarfarin [extracellular space]

401. transport of D-Glucuronate N-(2-Methyl-3-Chlorophenyl)-Anthranilic Acid
   N-(2-Methyl-3-Chlorophenyl)-Anthranilic Acid [extracellular space] => N-(2-Methyl-3-Chlorophenyl)-Anthranilic Acid [cytosol]
   Genes: 1203670.3.688.peg

402. transport of D-Glucuronate Troglitazone Glucuronide
   Troglitazone Glucuronide [extracellular space] => Troglitazone Glucuronide [cytosol]
   Genes: 1203670.3.688.peg

403. beta-glucuronidase reaction product export Troglitazone
   Troglitazone [cytosol] => Troglitazone [extracellular space]

404. thiamine transport via ABC system
   ATP [cytosol] + Water [cytosol] + Thiamin [extracellular space] => ADP [cytosol] + proton [cytosol] + hydrogenphosphate [cytosol] + Thiamin [cytosol]
   Genes: 1203670.3.812.peg

405. L-threonine reversible transport via proton symport
   proton [extracellular space] + L-threonine [extracellular space] <=> proton [cytosol] + L-threonine [cytosol]

406. beta-glucuronidase reaction product export thiomethyl-sulphoxide-conjugate-acetaminophen
   thiomethyl-sulphoxide-conjugate-acetaminophen [cytosol] => thiomethyl-sulphoxide-conjugate-acetaminophen [extracellular space]

407. beta-glucuronidase reaction product export Tolfenamic Acid 1A
   Tolfenamic Acid 1A [cytosol] => Tolfenamic Acid 1A [extracellular space]

408. beta-glucuronidase reaction product export Tolfenamic Acid 1B
   Tolfenamic Acid 1B [cytosol] => Tolfenamic Acid 1B [extracellular space]

409. beta-glucuronidase reaction product export Tolfenamic Acid 1X
   Tolfenamic Acid 1X [cytosol] => Tolfenamic Acid 1X [extracellular space]

410. beta-glucuronidase reaction product export Tolfenamic Acid 2A
   Tolfenamic Acid 2A [cytosol] => Tolfenamic Acid 2A [extracellular space]

411. beta-glucuronidase reaction product export Tolfenamic Acid 2
   Tolfenamic Acid 2 [cytosol] => Tolfenamic Acid 2 [extracellular space]

412. beta-glucuronidase reaction product export Tolfenamic Acid 3
   Tolfenamic Acid 3 [cytosol] => Tolfenamic Acid 3 [extracellular space]

413. beta-glucuronidase reaction product export Tolfenamic Acid 4
   Tolfenamic Acid 4 [cytosol] => Tolfenamic Acid 4 [extracellular space]

414. transport of D-Glucuronate N-(2-Hydroxymethyl-3-Chlorophenyl)-Anthranilic Acid
   N-(2-Hydroxymethyl-3-Chlorophenyl)-Anthranilic Acid [extracellular space] => N-(2-Hydroxymethyl-3-Chlorophenyl)-Anthranilic Acid [cytosol]
   Genes: 1203670.3.688.peg

415. transport of D-Glucuronate N-(2-Hydroxymethyl-3-Chloro-4-Hydroxyphenyl)-Anthranilic Acid
   N-(2-Hydroxymethyl-3-Chloro-4-Hydroxyphenyl)-Anthranilic Acid [extracellular space] => N-(2-Hydroxymethyl-3-Chloro-4-Hydroxyphenyl)-Anthranilic Acid [cytosol]
   Genes: 1203670.3.688.peg

416. transport of D-Glucuronate N-(2-Formyl-3-Chlorophenyl) Anthranilic Acid
   N-(2-Formyl-3-Chlorophenyl) Anthranilic Acid [extracellular space] => N-(2-Formyl-3-Chlorophenyl) Anthranilic Acid [cytosol]
   Genes: 1203670.3.688.peg

417. transport of D-Glucuronate Tolfenamic Acid M4A
   Tolfenamic Acid M4A [extracellular space] => Tolfenamic Acid M4A [cytosol]
   Genes: 1203670.3.688.peg

418. transport of D-Glucuronate N-(2-Methyl-3- Chloro-4-Hydroxyphenyl)-Anthranilic Acid
   N-(2-Methyl-3- Chloro-4-Hydroxyphenyl)-Anthranilic Acid [extracellular space] => N-(2-Methyl-3- Chloro-4-Hydroxyphenyl)-Anthranilic Acid [cytosol]
   Genes: 1203670.3.688.peg

419. transport of D-Glucuronate Tolfenamic Acid M5A
   Tolfenamic Acid M5A [extracellular space] => Tolfenamic Acid M5A [cytosol]
   Genes: 1203670.3.688.peg

420. transport of D-Glucuronate Tolfenamic Acid M5B
   Tolfenamic Acid M5B [extracellular space] => Tolfenamic Acid M5B [cytosol]
   Genes: 1203670.3.688.peg

421. transport of D-Glucuronate N-(2-Carboxy-3-Chlorophenyl)-Anthranilic Acid
   N-(2-Carboxy-3-Chlorophenyl)-Anthranilic Acid [extracellular space] => N-(2-Carboxy-3-Chlorophenyl)-Anthranilic Acid [cytosol]
   Genes: 1203670.3.688.peg

422. transport of D-Glucuronate N-(2-Methyl-3-Chloro-4-Metoxyphenyl)-Anthranilic Acid
   N-(2-Methyl-3-Chloro-4-Metoxyphenyl)-Anthranilic Acid [extracellular space] => N-(2-Methyl-3-Chloro-4-Metoxyphenyl)-Anthranilic Acid [cytosol]
   Genes: 1203670.3.688.peg

423. beta-glucuronidase reaction product export Tolfenamic Acid
   Tolfenamic Acid [cytosol] => Tolfenamic Acid [extracellular space]

424. transport of D-Glucuronate Telmisartan Glucuronide
   Telmisartan Glucuronide [extracellular space] => Telmisartan Glucuronide [cytosol]
   Genes: 1203670.3.688.peg

425. beta-glucuronidase reaction product export Telmisartan
   Telmisartan [cytosol] => Telmisartan [extracellular space]

426. beta-glucuronidase reaction product export thiomethyl-conjugate-acetaminophen
   thiomethyl-conjugate-acetaminophen [cytosol] => thiomethyl-conjugate-acetaminophen [extracellular space]

427. transport of D-Glucuronate Tolcapone N-Acetyl Amino Glucuronide
   Tolcapone N-Acetyl Amino Glucuronide [extracellular space] => Tolcapone N-Acetyl Amino Glucuronide [cytosol]
   Genes: 1203670.3.688.peg

428. beta-glucuronidase reaction product export Tolcapone N-Acetyl Amino Metabolite
   Tolcapone N-Acetyl Amino Metabolite [cytosol] => Tolcapone N-Acetyl Amino Metabolite [extracellular space]

429. transport of D-Glucuronate Tolcapone Amine Glucuronide
   Tolcapone Amine Glucuronide [extracellular space] => Tolcapone Amine Glucuronide [cytosol]
   Genes: 1203670.3.688.peg

430. beta-glucuronidase reaction product export Tolcapone Amine Derivative
   Tolcapone Amine Derivative [cytosol] => Tolcapone Amine Derivative [extracellular space]

431. transport of D-Glucuronate Tolcapone 3-Beta-D-Glucuronide
   Tolcapone 3-Beta-D-Glucuronide [extracellular space] => Tolcapone 3-Beta-D-Glucuronide [cytosol]
   Genes: 1203670.3.688.peg

432. beta-glucuronidase reaction product export Tolcapone?è
   Tolcapone [cytosol] => Tolcapone [extracellular space]

433. beta-glucuronidase reaction product export Tempol Hydroxylamine
   Tempol Hydroxylamine [cytosol] => Tempol Hydroxylamine [extracellular space]

434. transport of D-Glucuronate Tempol 1-O-Glucuronide And 4-O-Glucoside
   Tempol 1-O-Glucuronide And 4-O-Glucoside [extracellular space] => Tempol 1-O-Glucuronide And 4-O-Glucoside [cytosol]
   Genes: 1203670.3.688.peg

435. transport of D-Glucuronate Tempol 4-O-Glucuronide
   Tempol 4-O-Glucuronide [extracellular space] => Tempol 4-O-Glucuronide [cytosol]
   Genes: 1203670.3.688.peg

436. beta-glucuronidase reaction product export Tempol 4-O-Glucoside
   Tempol 4-O-Glucoside [cytosol] => Tempol 4-O-Glucoside [extracellular space]

437. trehalose transport via PEP:Pyr PTS, EC 2.7.1.69
   Phosphoenolpyruvate [cytosol] + Trehalose [extracellular space] => Pyruvate [cytosol] + alpha,alpha-Trehalose 6-phosphate [cytosol]
   Genes: A964_RS04400 and A964_RS01255 and A964_RS01255 and unknown gene

438. L-tryptophan reversible transport via proton symport
   proton [extracellular space] + L-tryptophan [extracellular space] <=> proton [cytosol] + L-tryptophan [cytosol]

439. transport of D-Glucuronate thiomethyl-sulphoxide-acetaminophen-glucuronide
   thiomethyl-sulphoxide-acetaminophen-glucuronide [extracellular space] => thiomethyl-sulphoxide-acetaminophen-glucuronide [cytosol]
   Genes: 1203670.3.688.peg

440. L-tyrosine reversible transport via proton symport
   proton [extracellular space] + L-tyrosine [extracellular space] <=> proton [cytosol] + L-tyrosine [cytosol]

441. uracil transport in via proton symport
   proton [extracellular space] + uracil [extracellular space] => proton [cytosol] + uracil [cytosol]
   Genes: A964_RS05840

442. L-valine transport via ABC system
   ATP [cytosol] + Water [cytosol] + L-valine [extracellular space] => ADP [cytosol] + proton [cytosol] + hydrogenphosphate [cytosol] + L-valine [cytosol]
   Genes: 1203670.3.1476_24.peg or 1203670.3.1477_25.peg or 1203670.3.1478_26.peg or 1203670.3.1479_23.peg or 1203670.3.1480_22.peg

443. L-Valine Transport via Diffusion (Extracellular to Cytosol)
   L-valine [extracellular space] <=> L-valine [cytosol]
   Genes: 1203670.3.1892_29.peg

444. L valine transport in via proton symport
   proton [extracellular space] + L-valine [extracellular space] => proton [cytosol] + L-valine [cytosol]
   Genes: A964_RS07575 or A964_RS07950

445. L-Valine Transport in via Sodium Symport
   Sodium [extracellular space] + L-valine [extracellular space] => Sodium [cytosol] + L-valine [cytosol]
   Genes: 1203670.3.1533_27.peg

446. xanthine transport in via proton symport
   proton [extracellular space] + Xanthine [extracellular space] => proton [cytosol] + Xanthine [cytosol]
   Genes: 1203670.3.1048.peg

447. Transport of estriol-16-glucuronide
   16-Glucuronide-estriol [extracellular space] => 16-Glucuronide-estriol [cytosol]
   Genes: 1203670.3.688.peg

448. Major Facilitator(MFS) TCDB:2.A.1.14.6
   Chloride [extracellular space] <=> Chloride [cytosol]
   Genes: A964_RS03195 or A964_RS06020

449. Transport of 1,4-Dihydroxy-2-naphthoate, hypothetical reaction
   1,4-Dihydroxy-2-naphthoate [extracellular space] <=> 1,4-Dihydroxy-2-naphthoate [cytosol]

450. cadmium transport out via antiport, reversible
   Cadmium [cytosol] + proton [extracellular space] + potassium [extracellular space] <=> Cadmium [extracellular space] + proton [cytosol] + potassium [cytosol]
   Genes: A964_RS02545

451. potassium transport via uniport reversible (facilitated diffusion)
   potassium [extracellular space] <=> potassium [cytosol]

452. potassium proton antiporter irreversible
   proton [extracellular space] + potassium [cytosol] => proton [cytosol] + potassium [extracellular space]
   Genes: (A964_RS07920 or A964_RS07730) or (A964_RS07925 or A964_RS07725)

453. Zinc transport out via antiport
   proton [extracellular space] + potassium [extracellular space] + Zinc [cytosol] <=> proton [cytosol] + potassium [cytosol] + Zinc [extracellular space]
   Genes: A964_RS02545

454. zinc transport via ABC system, EC 3.6.3.5
   ATP [cytosol] + Water [cytosol] + Zinc [extracellular space] => ADP [cytosol] + proton [cytosol] + hydrogenphosphate [cytosol] + Zinc [cytosol]
   Genes: A964_RS01085 and A964_RS01090 and unknown gene

455. Copper transport via ABC system, EC 3.6.3.4
   ATP [cytosol] + Cu2+ [extracellular space] + Water [cytosol] => ADP [cytosol] + Cu2+ [cytosol] + proton [cytosol] + hydrogenphosphate [cytosol]
   Genes: A964_RS02275

456. Copper export via ATPase, EC 3.6.3, 3.6.3.4
   ATP [cytosol] + Cu2+ [cytosol] + Water [cytosol] => ADP [cytosol] + Cu2+ [extracellular space] + proton [cytosol] + hydrogenphosphate [cytosol]
   Genes: A964_RS02275

457. transport of D-Glucuronate Hesperetin 3-O-Glucuronide (Aglycone Of Hesperidin)
   Hesperetin 3-O-Glucuronide (Aglycone Of Hesperidin) [extracellular space] => Hesperetin 3-O-Glucuronide (Aglycone Of Hesperidin) [cytosol]
   Genes: 1203670.3.688.peg

458. beta-glucuronidase reaction product export Hesperetin 3-O-Glucuronide (Aglycone Of Hesperidin)
   Hesperetin 3-O-Glucuronide (Aglycone Of Hesperidin) [cytosol] => Hesperetin 3-O-Glucuronide (Aglycone Of Hesperidin) [extracellular space]

459. transport of D-Glucuronate Hesperetin 7-O-Glucuronide (Aglycone Of Hesperidin)
   Hesperetin 7-O-Glucuronide (Aglycone Of Hesperidin) [extracellular space] => Hesperetin 7-O-Glucuronide (Aglycone Of Hesperidin) [cytosol]
   Genes: 1203670.3.688.peg

460. beta-glucuronidase reaction product export Hesperetin 7-O-Glucuronide (Aglycone Of Hesperidin)
   Hesperetin 7-O-Glucuronide (Aglycone Of Hesperidin) [cytosol] => Hesperetin 7-O-Glucuronide (Aglycone Of Hesperidin) [extracellular space]

461. magnesium transport via ABC system, EC 3.6.3.2
   ATP [cytosol] + Water [cytosol] + magnesium [extracellular space] => ADP [cytosol] + proton [cytosol] + magnesium [cytosol] + hydrogenphosphate [cytosol]

462. magnesium transport in/out via permease (no H+)
   magnesium [cytosol] <=> magnesium [extracellular space]
   Genes: (WP_000812121.1 or QOR44_RS04195 [WP_000634649.1]) or (A964_RS08280 or A964_RS04660 or A964_RS02710)

463. D-ribose transport out via ABC system
   ATP [cytosol] + Water [cytosol] + D-ribose [cytosol] => ADP [cytosol] + proton [cytosol] + hydrogenphosphate [cytosol] + D-ribose [extracellular space]
   Genes: A964_RS00840 and A964_RS00835 and A964_RS00825 and A964_RS00830

464. D-ribose transport via ABC system, EC 3.6.3.17
   ATP [cytosol] + Water [cytosol] + D-ribose [extracellular space] => ADP [cytosol] + proton [cytosol] + hydrogenphosphate [cytosol] + D-ribose [cytosol]
   Genes: A964_RS00840 and A964_RS00835 and A964_RS00825 and A964_RS00830

465. transport of D-Glucuronate N-(2-Methyl-3-Chloro-5-Hydroxyphenyl)-Anthranilic Acid
   N-(2-Methyl-3-Chloro-5-Hydroxyphenyl)-Anthranilic Acid [extracellular space] => N-(2-Methyl-3-Chloro-5-Hydroxyphenyl)-Anthranilic Acid [cytosol]
   Genes: 1203670.3.688.peg

466. beta-glucuronidase reaction product export N-(2-Methyl-3-Chloro-5-Hydroxyphenyl)-Anthranilic Acid
   N-(2-Methyl-3-Chloro-5-Hydroxyphenyl)-Anthranilic Acid [cytosol] => N-(2-Methyl-3-Chloro-5-Hydroxyphenyl)-Anthranilic Acid [extracellular space]

Subsystem: Transport, extracellular